Reactions with no subsystem in Homo sapiens (part 1 of 103)
Subsystem of ecHuman-isozyme (HanhanXioyoge/ECOMAP), a genome-scale metabolic model of Homo sapiens. It holds 23914 reactions and 2328 genes.

1. MAR00001_EXP_1, EC 3.1.1.34, 3.1.1.23
   chylomicron → chylomicron remnant + 77243 TAG-chylomicron pool  (extracellular)
   Genes: MGLL

2. triacylglycerol acylhydrolase, EC 3.1.1.34
   H2O + TAG-chylomicron pool → 1,2-diacylglycerol-chylomicron pool + fatty acid-chylomicron pool  (extracellular)
   Genes: LPL

3. 1,2-diacyl-sn-glycerol acylhydrolase, EC 3.1.1.3
   1,2-diacylglycerol-chylomicron pool + H2O → 1-acylglycerol-chylomicron pool + fatty acid-chylomicron pool  (extracellular)
   Genes: PNPLA4

4. MAR00011
   0.5 fatty acid-chylomicron pool + 0.5 fatty acid-VLDL pool → fatty acid-uptake pool  (extracellular)

5. MAR00012
   fatty acid-uptake pool → 0.0001 (10Z)-heptadecenoic acid + 0.0001 (11Z,14Z)-eicosadienoic acid + 0.0001 (11Z,14Z,17Z)-eicosatrienoic acid + 0.0001 (13Z)-eicosenoic acid + 0.0001 (13Z)-octadecenoic acid + 0.0001 (13Z,16Z)-docosadienoic acid + 0.0001 (4Z,7Z,10Z,13Z,16Z)-DPA + 0.0001 (6Z,9Z)-octadecadienoic acid + 0.0001 (6Z,9Z,12Z,15Z,18Z)-TPA + 0.0001 (6Z,9Z,12Z,15Z,18Z,21Z)-THA + 0.0001 (7Z)-octadecenoic acid + 0.0001 (7Z)-tetradecenoic acid + 0.0001 (9E)-tetradecenoic acid + 0.0001 (9Z,12Z,15Z,18Z)-TTA + 0.0001 (9Z,12Z,15Z,18Z,21Z)-TPA + 0.0001 10,13,16,19-docosatetraenoic acid + 0.0001 10,13,16-docosatriynoic acid + 0.0001 12,15,18,21-tetracosatetraenoic acid + 0.0001 13,16,19-docosatrienoic acid + 0.0001 7-palmitoleic acid + 0.0001 8,11-eicosadienoic acid + 0.0001 9-eicosenoic acid + 0.0001 9-heptadecylenic acid + 0.0001 adrenic acid + 0.0082 arachidonate + 0.0001 behenic acid + 0.0001 cerotic acid + 0.0001 cis-cetoleic acid + 0.0001 cis-erucic acid + 0.0001 cis-gondoic acid + 0.0001 cis-vaccenic acid + 0.0041 DHA + 0.002 dihomo-gamma-linolenate + 0.0001 DPA + 0.0001 eicosanoate + 0.0001 elaidate + 0.001 EPA + 0.0001 gamma-linolenate + 0.0001 heneicosanoic acid + 0.0001 lauric acid + 0.0001 lignocerate + 0.1535 linoleate + 0.0092 linolenate + 0.0001 margaric acid + 0.0001 mead acid + 0.0338 myristic acid + 0.0001 nervonic acid + 0.0001 nonadecylic acid + 0.3837 oleate + 0.0001 omega-3-arachidonic acid + 0.3015 palmitate + 0.0522 palmitolate + 0.0001 pentadecylic acid + 0.0001 physeteric acid + 0.046 stearate + 0.0001 stearidonic acid + 0.0001 tricosanoic acid + 0.0001 tridecylic acid + 0.0001 ximenic acid  (extracellular)

6. MAR00016
   0.0001 (10Z)-heptadecenoic acid + 0.0023 (11Z,14Z)-eicosadienoic acid + 0.0003 (11Z,14Z,17Z)-eicosatrienoic acid + 0.0002 (13Z)-eicosenoic acid + 0.003 (13Z)-octadecenoic acid + 0.0001 (13Z,16Z)-docosadienoic acid + 0.0001 (4Z,7Z,10Z,13Z,16Z)-DPA + 0.0001 (6Z,9Z)-octadecadienoic acid + 0.0001 (6Z,9Z,12Z,15Z,18Z)-TPA + 0.0001 (6Z,9Z,12Z,15Z,18Z,21Z)-THA + 0.0001 (7Z)-octadecenoic acid + 0.0004 (7Z)-tetradecenoic acid + 0.0023 (9E)-tetradecenoic acid + 0.0001 (9Z,12Z,15Z,18Z)-TTA + 0.0001 (9Z,12Z,15Z,18Z,21Z)-TPA + 0.0001 10,13,16,19-docosatetraenoic acid + 0.0001 10,13,16-docosatriynoic acid + 0.0001 12,15,18,21-tetracosatetraenoic acid + 0.0001 13,16,19-docosatrienoic acid + 0.0045 7-palmitoleic acid + 0.0002 8,11-eicosadienoic acid + 0.001 9-eicosenoic acid + 0.0037 9-heptadecylenic acid + 0.0008 adrenic acid + 0.0051 arachidonate + 0.0002 behenic acid + 0.0001 cerotic acid + 0.0001 cis-cetoleic acid + 0.0002 cis-erucic acid + 0.0046 cis-gondoic acid + 0.0204 cis-vaccenic acid + 0.0012 DHA + 0.0021 dihomo-gamma-linolenate + 0.0009 DPA + 0.0009 eicosanoate + 0.0001 elaidate + 0.0009 EPA + 0.0005 gamma-linolenate + 0.0001 heneicosanoic acid + 0.0061 lauric acid + 0.0001 lignocerate + 0.1573 linoleate + 0.0073 linolenate + 0.0001 margaric acid + 0.0001 mead acid + 0.035 myristic acid + 0.0001 nervonic acid + 0.0001 nonadecylic acid + 0.383 oleate + 0.0004 omega-3-arachidonic acid + 0.2478 palmitate + 0.0395 palmitolate + 0.0039 pentadecylic acid + 0.0001 physeteric acid + 0.0613 stearate + 0.0001 stearidonic acid + 0.0001 tricosanoic acid + 0.0001 tridecylic acid + 0.0001 ximenic acid → NEFA blood pool out  (extracellular)

7. arachidonate:oxygen 12-oxidoreductase, EC 1.13.11.31
   arachidonate + O2 → 12(S)-HPETE  (extracellular)
   Genes: ALOX12

8. 12-HPETE hydroxymutase, EC 1.11.1.9
   12(S)-HPETE → hepoxilin A3  (extracellular)
   Genes: GPX7

9. 12-HPETE hydroxymutase (reversible), EC 1.11.1.9
   hepoxilin A3 → 12(S)-HPETE  (extracellular)
   Genes: GPX7

10. 12-HPETE hydroxymutase, EC 1.11.1.9
   12(S)-HPETE → hepoxilin A3  (extracellular)
   Genes: PRDX6

11. 12-HPETE hydroxymutase (reversible), EC 1.11.1.9
   hepoxilin A3 → 12(S)-HPETE  (extracellular)
   Genes: PRDX6

12. 12-HPETE hydroxymutase, EC 1.11.1.9
   12(S)-HPETE → hepoxilin A3  (extracellular)
   Genes: GPX8

13. 12-HPETE hydroxymutase (reversible), EC 1.11.1.9
   hepoxilin A3 → 12(S)-HPETE  (extracellular)
   Genes: GPX8

14. 12-HPETE hydroxymutase, EC 1.11.1.9
   12(S)-HPETE → hepoxilin A3  (extracellular)
   Genes: GPX4

15. 12-HPETE hydroxymutase (reversible), EC 1.11.1.9
   hepoxilin A3 → 12(S)-HPETE  (extracellular)
   Genes: GPX4

16. 12-HPETE hydroxymutase, EC 1.11.1.9
   12(S)-HPETE → hepoxilin A3  (extracellular)
   Genes: GPX2

17. 12-HPETE hydroxymutase (reversible), EC 1.11.1.9
   hepoxilin A3 → 12(S)-HPETE  (extracellular)
   Genes: GPX2

18. 12-HPETE hydroxymutase, EC 1.11.1.9
   12(S)-HPETE → hepoxilin A3  (extracellular)
   Genes: GPX6

19. 12-HPETE hydroxymutase (reversible), EC 1.11.1.9
   hepoxilin A3 → 12(S)-HPETE  (extracellular)
   Genes: GPX6

20. 12-HPETE hydroxymutase, EC 1.11.1.9
   12(S)-HPETE → hepoxilin A3  (extracellular)
   Genes: GPX3

21. 12-HPETE hydroxymutase (reversible), EC 1.11.1.9
   hepoxilin A3 → 12(S)-HPETE  (extracellular)
   Genes: GPX3

22. 12-HPETE hydroxymutase, EC 1.11.1.9
   12(S)-HPETE → hepoxilin A3  (extracellular)
   Genes: GPX5

23. 12-HPETE hydroxymutase (reversible), EC 1.11.1.9
   hepoxilin A3 → 12(S)-HPETE  (extracellular)
   Genes: GPX5

24. 12-HPETE hydroxymutase, EC 1.11.1.9
   12(S)-HPETE → hepoxilin A3  (extracellular)
   Genes: GPX1

25. 12-HPETE hydroxymutase (reversible), EC 1.11.1.9
   hepoxilin A3 → 12(S)-HPETE  (extracellular)
   Genes: GPX1

26. 1,2-diacyl-sn-glycerol acylhydrolase, EC 3.1.1.3
   1,2-diacylglycerol-chylomicron pool + H2O → 1-acylglycerol-chylomicron pool + fatty acid-chylomicron pool  (extracellular)
   Genes: PNLIP

27. 1,2-diacyl-sn-glycerol acylhydrolase, EC 3.1.1.3
   1,2-diacylglycerol-chylomicron pool + H2O → 1-acylglycerol-chylomicron pool + fatty acid-chylomicron pool  (extracellular)
   Genes: PNPLA2

28. 1,2-diacyl-sn-glycerol acylhydrolase, EC 3.1.1.3
   1,2-diacylglycerol-chylomicron pool + H2O → 1-acylglycerol-chylomicron pool + fatty acid-chylomicron pool  (extracellular)
   Genes: LIPF

29. 1,2-diacyl-sn-glycerol acylhydrolase, EC 3.1.1.3
   1,2-diacylglycerol-chylomicron pool + H2O → 1-acylglycerol-chylomicron pool + fatty acid-chylomicron pool  (extracellular)
   Genes: PNLIPRP1

30. 1,2-diacyl-sn-glycerol acylhydrolase, EC 3.1.1.3
   1,2-diacylglycerol-chylomicron pool + H2O → 1-acylglycerol-chylomicron pool + fatty acid-chylomicron pool  (extracellular)
   Genes: PNLIPRP3

31. 1,2-diacyl-sn-glycerol acylhydrolase, EC 3.1.1.3
   1,2-diacylglycerol-chylomicron pool + H2O → 1-acylglycerol-chylomicron pool + fatty acid-chylomicron pool  (extracellular)
   Genes: PNLIPRP2

32. 1,2-diacyl-sn-glycerol acylhydrolase, EC 3.1.1.3
   1,2-diacylglycerol-chylomicron pool + H2O → 1-acylglycerol-chylomicron pool + fatty acid-chylomicron pool  (extracellular)
   Genes: LIPE

33. 1,2-diacyl-sn-glycerol acylhydrolase, EC 3.1.1.3
   1,2-diacylglycerol-chylomicron pool + H2O → 1-acylglycerol-chylomicron pool + fatty acid-chylomicron pool  (extracellular)
   Genes: PNPLA3

34. 1,2-diacyl-sn-glycerol acylhydrolase, EC 3.1.1.3
   1,2-diacylglycerol-chylomicron pool + H2O → 1-acylglycerol-chylomicron pool + fatty acid-chylomicron pool  (extracellular)
   Genes: LIPG

35. 1,2-diacyl-sn-glycerol acylhydrolase, EC 3.1.1.3
   1,2-diacylglycerol-chylomicron pool + H2O → 1-acylglycerol-chylomicron pool + fatty acid-chylomicron pool  (extracellular)
   Genes: AADAC

36. 1,2-diacyl-sn-glycerol acylhydrolase, EC 3.1.1.3
   1,2-diacylglycerol-chylomicron pool + H2O → 1-acylglycerol-chylomicron pool + fatty acid-chylomicron pool  (extracellular)
   Genes: DAGLA

37. 1,2-diacyl-sn-glycerol acylhydrolase, EC 3.1.1.3
   1,2-diacylglycerol-chylomicron pool + H2O → 1-acylglycerol-chylomicron pool + fatty acid-chylomicron pool  (extracellular)
   Genes: DAGLB

38. 1,2-diacyl-sn-glycerol acylhydrolase, EC 3.1.1.3
   1,2-diacylglycerol-chylomicron pool + H2O → 1-acylglycerol-chylomicron pool + fatty acid-chylomicron pool  (extracellular)
   Genes: LIPC

39. 1,2-diacyl-sn-glycerol acylhydrolase, EC 3.1.1.3
   1,2-diacylglycerol-chylomicron pool + H2O → 1-acylglycerol-chylomicron pool + fatty acid-chylomicron pool  (extracellular)
   Genes: CEL

40. MAR00001_EXP_2, EC 3.1.1.34, 3.1.1.23
   chylomicron → chylomicron remnant + 77243 TAG-chylomicron pool  (extracellular)
   Genes: ABHD12

41. MAR00001_EXP_3, EC 3.1.1.34, 3.1.1.23
   chylomicron → chylomicron remnant + 77243 TAG-chylomicron pool  (extracellular)
   Genes: SDC1

42. MAR00001_EXP_4, EC 3.1.1.34, 3.1.1.23
   chylomicron → chylomicron remnant + 77243 TAG-chylomicron pool  (extracellular)
   Genes: ABHD6

43. MAR00001_EXP_5, EC 3.1.1.34, 3.1.1.23
   chylomicron → chylomicron remnant + 77243 TAG-chylomicron pool  (extracellular)
   Genes: LPL

44. MAR00001_EXP_6, EC 3.1.1.34, 3.1.1.23
   chylomicron → chylomicron remnant + 77243 TAG-chylomicron pool  (extracellular)
   Genes: GPIHBP1

45. 1-acylglycerol acylhydrolase, EC 3.1.1.23
   1-acylglycerol-chylomicron pool + H2O → fatty acid-chylomicron pool + glycerol  (cytosol)
   Genes: MGLL

46. ATP:glycerol 3-phosphotransferase, EC 2.7.1.30
   ATP + glycerol → ADP + H+ + sn-glycerol-3-phosphate  (cytosol)
   Genes: GK5

47. CDPglycerol phosphoglycerohydrolase (reversible)
   CMP + 2 H+ + sn-glycerol-3-phosphate → CDP-glycerol + H2O  (cytosol)
   Genes: ADPRM

48. CDPglycerol phosphoglycerohydrolase
   CDP-glycerol + H2O → CMP + 2 H+ + sn-glycerol-3-phosphate  (cytosol)
   Genes: ADPRM

49. MAR00486_EXP_1, EC 2.3.1.15
   lauroyl-CoA + sn-glycerol-3-phosphate → 1-acylglycerol-3P-laur + CoA  (cytosol)
   Genes: GPAM

50. MAR00555
   0.0001 1-acylglycerol-3P-10,13,16,19-doco + 0.0001 1-acylglycerol-3P-10,13,16-docosa + 0.0001 1-acylglycerol-3P-10-heptade + 0.0001 1-acylglycerol-3P-11,14,17-eico + 0.0001 1-acylglycerol-3P-11,14-eicosa + 0.0001 1-acylglycerol-3P-11-docose + 0.0001 1-acylglycerol-3P-11-eico + 0.0001 1-acylglycerol-3P-12,15,18,21-tetra + 0.0001 1-acylglycerol-3P-13,16,19-doco + 0.0001 1-acylglycerol-3P-13,16-docosa + 0.0001 1-acylglycerol-3P-13-docose + 0.0001 1-acylglycerol-3P-13-eicose + 0.0001 1-acylglycerol-3P-13-octade + 0.0001 1-acylglycerol-3P-15-tetra + 0.0005 1-acylglycerol-3P-4,7,10,13,16,19-doco + 0.0001 1-acylglycerol-3P-4,7,10,13,16-docosa + 0.0013 1-acylglycerol-3P-5,8,11,14,17-eico + 0.0001 1-acylglycerol-3P-5,8,11-eico + 0.0001 1-acylglycerol-3P-5-tetrade + 0.0001 1-acylglycerol-3P-6,9,12,15,18,21-tetra + 0.0001 1-acylglycerol-3P-6,9,12,15,18-tetraco + 0.0028 1-acylglycerol-3P-6,9,12,15-octa + 0.0001 1-acylglycerol-3P-6,9-octa + 0.0017 1-acylglycerol-3P-7,10,13,16,19-docosa + 0.0001 1-acylglycerol-3P-7,10,13,16-docosa + 0.0286 1-acylglycerol-3P-7-hexade + 0.0001 1-acylglycerol-3P-7-octade + 0.0001 1-acylglycerol-3P-7-tetrade + 0.0001 1-acylglycerol-3P-8,11,14,17-eico + 0.0001 1-acylglycerol-3P-8,11-eico + 0.0001 1-acylglycerol-3P-9,12,15,18,21-tetra + 0.0001 1-acylglycerol-3P-9,12,15,18-tetraco + 0.0001 1-acylglycerol-3P-9-eicose + 0.0001 1-acylglycerol-3P-9-heptade + 0.0001 1-acylglycerol-3P-9-octade + 0.0001 1-acylglycerol-3P-9-tetrade + 0.0024 1-acylglycerol-3P-arach + 0.0208 1-acylglycerol-3P-cis-vac + 0.0013 1-acylglycerol-3P-dihomo-gamma + 0.0001 1-acylglycerol-3P-docosa + 0.0001 1-acylglycerol-3P-eico + 0.0048 1-acylglycerol-3P-gamma-lin + 0.0001 1-acylglycerol-3P-heneico + 0.0001 1-acylglycerol-3P-heptade + 0.0001 1-acylglycerol-3P-hexacosa + 0.0001 1-acylglycerol-3P-hexecose + 0.0001 1-acylglycerol-3P-laur + 0.0741 1-acylglycerol-3P-lin + 0.0037 1-acylglycerol-3P-linolen + 0.0096 1-acylglycerol-3P-myrist + 0.0001 1-acylglycerol-3P-nanode + 0.122 1-acylglycerol-3P-ol + 0.64 1-acylglycerol-3P-palm + 0.0001 1-acylglycerol-3P-palmn + 0.0001 1-acylglycerol-3P-pentade + 0.082 1-acylglycerol-3P-stea + 0.0001 1-acylglycerol-3P-tetraco + 0.0001 1-acylglycerol-3P-trico + 0.0001 1-acylglycerol-3P-tridec → 1-acylglycerol-3P-LD-TG1 pool (liver tissue)  (cytosol)

51. MAR00556
   0.0005 1-acylglycerol-3P-10,13,16,19-doco + 0.0005 1-acylglycerol-3P-10,13,16-docosa + 0.0005 1-acylglycerol-3P-10-heptade + 0.0005 1-acylglycerol-3P-11,14,17-eico + 0.0005 1-acylglycerol-3P-11,14-eicosa + 0.0005 1-acylglycerol-3P-11-docose + 0.0005 1-acylglycerol-3P-11-eico + 0.0005 1-acylglycerol-3P-12,15,18,21-tetra + 0.0005 1-acylglycerol-3P-13,16,19-doco + 0.0005 1-acylglycerol-3P-13,16-docosa + 0.0005 1-acylglycerol-3P-13-docose + 0.0005 1-acylglycerol-3P-13-eicose + 0.0005 1-acylglycerol-3P-13-octade + 0.0005 1-acylglycerol-3P-15-tetra + 0.0252 1-acylglycerol-3P-4,7,10,13,16,19-doco + 0.0039 1-acylglycerol-3P-4,7,10,13,16-docosa + 0.0109 1-acylglycerol-3P-5,8,11,14,17-eico + 0.0005 1-acylglycerol-3P-5,8,11-eico + 0.0005 1-acylglycerol-3P-5-tetrade + 0.0005 1-acylglycerol-3P-6,9,12,15,18,21-tetra + 0.0005 1-acylglycerol-3P-6,9,12,15,18-tetraco + 0.0026 1-acylglycerol-3P-6,9,12,15-octa + 0.0005 1-acylglycerol-3P-6,9-octa + 0.0056 1-acylglycerol-3P-7,10,13,16,19-docosa + 0.0011 1-acylglycerol-3P-7,10,13,16-docosa + 0.0105 1-acylglycerol-3P-7-hexade + 0.0005 1-acylglycerol-3P-7-octade + 0.0005 1-acylglycerol-3P-7-tetrade + 0.0178 1-acylglycerol-3P-8,11,14,17-eico + 0.0005 1-acylglycerol-3P-8,11-eico + 0.0005 1-acylglycerol-3P-9,12,15,18,21-tetra + 0.0005 1-acylglycerol-3P-9,12,15,18-tetraco + 0.0005 1-acylglycerol-3P-9-eicose + 0.0005 1-acylglycerol-3P-9-heptade + 0.0005 1-acylglycerol-3P-9-octade + 0.0005 1-acylglycerol-3P-9-tetrade + 0.0709 1-acylglycerol-3P-arach + 0.0271 1-acylglycerol-3P-cis-vac + 0.0228 1-acylglycerol-3P-dihomo-gamma + 0.0005 1-acylglycerol-3P-docosa + 0.0005 1-acylglycerol-3P-eico + 0.0036 1-acylglycerol-3P-gamma-lin + 0.0005 1-acylglycerol-3P-heneico + 0.0005 1-acylglycerol-3P-heptade + 0.0005 1-acylglycerol-3P-hexacosa + 0.0005 1-acylglycerol-3P-hexecose + 0.0005 1-acylglycerol-3P-laur + 0.2479 1-acylglycerol-3P-lin + 0.0047 1-acylglycerol-3P-linolen + 0.0054 1-acylglycerol-3P-myrist + 0.0005 1-acylglycerol-3P-nanode + 0.1143 1-acylglycerol-3P-ol + 0.2781 1-acylglycerol-3P-palm + 0.0005 1-acylglycerol-3P-palmn + 0.0005 1-acylglycerol-3P-pentade + 0.1271 1-acylglycerol-3P-stea + 0.0005 1-acylglycerol-3P-tetraco + 0.0005 1-acylglycerol-3P-trico + 0.0005 1-acylglycerol-3P-tridec → 1-acylglycerol-3P-LD-PC pool (liver tissue)  (cytosol)

52. MAR00557
   0.0005 1-acylglycerol-3P-10,13,16,19-doco + 0.0005 1-acylglycerol-3P-10,13,16-docosa + 0.0005 1-acylglycerol-3P-10-heptade + 0.0005 1-acylglycerol-3P-11,14,17-eico + 0.0005 1-acylglycerol-3P-11,14-eicosa + 0.0005 1-acylglycerol-3P-11-docose + 0.0005 1-acylglycerol-3P-11-eico + 0.0005 1-acylglycerol-3P-12,15,18,21-tetra + 0.0005 1-acylglycerol-3P-13,16,19-doco + 0.0005 1-acylglycerol-3P-13,16-docosa + 0.0005 1-acylglycerol-3P-13-docose + 0.0005 1-acylglycerol-3P-13-eicose + 0.0005 1-acylglycerol-3P-13-octade + 0.0005 1-acylglycerol-3P-15-tetra + 0.0459 1-acylglycerol-3P-4,7,10,13,16,19-doco + 0.0052 1-acylglycerol-3P-4,7,10,13,16-docosa + 0.0221 1-acylglycerol-3P-5,8,11,14,17-eico + 0.0005 1-acylglycerol-3P-5,8,11-eico + 0.0005 1-acylglycerol-3P-5-tetrade + 0.0005 1-acylglycerol-3P-6,9,12,15,18,21-tetra + 0.0005 1-acylglycerol-3P-6,9,12,15,18-tetraco + 0.0025 1-acylglycerol-3P-6,9,12,15-octa + 0.0005 1-acylglycerol-3P-6,9-octa + 0.0067 1-acylglycerol-3P-7,10,13,16,19-docosa + 0.0007 1-acylglycerol-3P-7,10,13,16-docosa + 0.0327 1-acylglycerol-3P-7-hexade + 0.0005 1-acylglycerol-3P-7-octade + 0.0005 1-acylglycerol-3P-7-tetrade + 0.0163 1-acylglycerol-3P-8,11,14,17-eico + 0.0005 1-acylglycerol-3P-8,11-eico + 0.0005 1-acylglycerol-3P-9,12,15,18,21-tetra + 0.0005 1-acylglycerol-3P-9,12,15,18-tetraco + 0.0005 1-acylglycerol-3P-9-eicose + 0.0005 1-acylglycerol-3P-9-heptade + 0.0005 1-acylglycerol-3P-9-octade + 0.0005 1-acylglycerol-3P-9-tetrade + 0.2125 1-acylglycerol-3P-arach + 0.0285 1-acylglycerol-3P-cis-vac + 0.0411 1-acylglycerol-3P-dihomo-gamma + 0.0005 1-acylglycerol-3P-docosa + 0.0005 1-acylglycerol-3P-eico + 0.0011 1-acylglycerol-3P-gamma-lin + 0.0005 1-acylglycerol-3P-heneico + 0.0005 1-acylglycerol-3P-heptade + 0.0005 1-acylglycerol-3P-hexacosa + 0.0005 1-acylglycerol-3P-hexecose + 0.0005 1-acylglycerol-3P-laur + 0.1312 1-acylglycerol-3P-lin + 0.0166 1-acylglycerol-3P-linolen + 0.0319 1-acylglycerol-3P-myrist + 0.0005 1-acylglycerol-3P-nanode + 0.0619 1-acylglycerol-3P-ol + 0.1243 1-acylglycerol-3P-palm + 0.0005 1-acylglycerol-3P-palmn + 0.0005 1-acylglycerol-3P-pentade + 0.1983 1-acylglycerol-3P-stea + 0.0005 1-acylglycerol-3P-tetraco + 0.0005 1-acylglycerol-3P-trico + 0.0005 1-acylglycerol-3P-tridec → 1-acylglycerol-3P-LD-PE pool (liver tissue)  (cytosol)

53. MAR00558
   0.0005 1-acylglycerol-3P-10,13,16,19-doco + 0.0005 1-acylglycerol-3P-10,13,16-docosa + 0.0005 1-acylglycerol-3P-10-heptade + 0.0005 1-acylglycerol-3P-11,14,17-eico + 0.0005 1-acylglycerol-3P-11,14-eicosa + 0.0005 1-acylglycerol-3P-11-docose + 0.0005 1-acylglycerol-3P-11-eico + 0.0005 1-acylglycerol-3P-12,15,18,21-tetra + 0.0005 1-acylglycerol-3P-13,16,19-doco + 0.0005 1-acylglycerol-3P-13,16-docosa + 0.0005 1-acylglycerol-3P-13-docose + 0.0005 1-acylglycerol-3P-13-eicose + 0.0005 1-acylglycerol-3P-13-octade + 0.0005 1-acylglycerol-3P-15-tetra + 0.0931 1-acylglycerol-3P-4,7,10,13,16,19-doco + 0.0055 1-acylglycerol-3P-4,7,10,13,16-docosa + 0.0286 1-acylglycerol-3P-5,8,11,14,17-eico + 0.0005 1-acylglycerol-3P-5,8,11-eico + 0.0005 1-acylglycerol-3P-5-tetrade + 0.0005 1-acylglycerol-3P-6,9,12,15,18,21-tetra + 0.0005 1-acylglycerol-3P-6,9,12,15,18-tetraco + 0.0025 1-acylglycerol-3P-6,9,12,15-octa + 0.0005 1-acylglycerol-3P-6,9-octa + 0.0329 1-acylglycerol-3P-7,10,13,16,19-docosa + 0.0043 1-acylglycerol-3P-7,10,13,16-docosa + 0.0058 1-acylglycerol-3P-7-hexade + 0.0005 1-acylglycerol-3P-7-octade + 0.0005 1-acylglycerol-3P-7-tetrade + 0.0174 1-acylglycerol-3P-8,11,14,17-eico + 0.0005 1-acylglycerol-3P-8,11-eico + 0.0005 1-acylglycerol-3P-9,12,15,18,21-tetra + 0.0005 1-acylglycerol-3P-9,12,15,18-tetraco + 0.0005 1-acylglycerol-3P-9-eicose + 0.0005 1-acylglycerol-3P-9-heptade + 0.0005 1-acylglycerol-3P-9-octade + 0.0005 1-acylglycerol-3P-9-tetrade + 0.2005 1-acylglycerol-3P-arach + 0.0131 1-acylglycerol-3P-cis-vac + 0.0089 1-acylglycerol-3P-dihomo-gamma + 0.0005 1-acylglycerol-3P-docosa + 0.0005 1-acylglycerol-3P-eico + 0.0011 1-acylglycerol-3P-gamma-lin + 0.0005 1-acylglycerol-3P-heneico + 0.0005 1-acylglycerol-3P-heptade + 0.0005 1-acylglycerol-3P-hexacosa + 0.0005 1-acylglycerol-3P-hexecose + 0.0005 1-acylglycerol-3P-laur + 0.0177 1-acylglycerol-3P-lin + 0.0035 1-acylglycerol-3P-linolen + 0.0055 1-acylglycerol-3P-myrist + 0.0005 1-acylglycerol-3P-nanode + 0.0323 1-acylglycerol-3P-ol + 0.0337 1-acylglycerol-3P-palm + 0.0005 1-acylglycerol-3P-palmn + 0.0005 1-acylglycerol-3P-pentade + 0.4731 1-acylglycerol-3P-stea + 0.0005 1-acylglycerol-3P-tetraco + 0.0005 1-acylglycerol-3P-trico + 0.0005 1-acylglycerol-3P-tridec → 1-acylglycerol-3P-LD-PS pool (liver tissue)  (cytosol)

54. MAR00559
   0.0005 1-acylglycerol-3P-10,13,16,19-doco + 0.0005 1-acylglycerol-3P-10,13,16-docosa + 0.0005 1-acylglycerol-3P-10-heptade + 0.0005 1-acylglycerol-3P-11,14,17-eico + 0.0005 1-acylglycerol-3P-11,14-eicosa + 0.0005 1-acylglycerol-3P-11-docose + 0.0005 1-acylglycerol-3P-11-eico + 0.0005 1-acylglycerol-3P-12,15,18,21-tetra + 0.0005 1-acylglycerol-3P-13,16,19-doco + 0.0005 1-acylglycerol-3P-13,16-docosa + 0.0005 1-acylglycerol-3P-13-docose + 0.0005 1-acylglycerol-3P-13-eicose + 0.0005 1-acylglycerol-3P-13-octade + 0.0005 1-acylglycerol-3P-15-tetra + 0.0269 1-acylglycerol-3P-4,7,10,13,16,19-doco + 0.0124 1-acylglycerol-3P-4,7,10,13,16-docosa + 0.0043 1-acylglycerol-3P-5,8,11,14,17-eico + 0.0005 1-acylglycerol-3P-5,8,11-eico + 0.0005 1-acylglycerol-3P-5-tetrade + 0.0005 1-acylglycerol-3P-6,9,12,15,18,21-tetra + 0.0005 1-acylglycerol-3P-6,9,12,15,18-tetraco + 0.0027 1-acylglycerol-3P-6,9,12,15-octa + 0.0005 1-acylglycerol-3P-6,9-octa + 0.0101 1-acylglycerol-3P-7,10,13,16,19-docosa + 0.0031 1-acylglycerol-3P-7,10,13,16-docosa + 0.0053 1-acylglycerol-3P-7-hexade + 0.0005 1-acylglycerol-3P-7-octade + 0.0005 1-acylglycerol-3P-7-tetrade + 0.0179 1-acylglycerol-3P-8,11,14,17-eico + 0.0005 1-acylglycerol-3P-8,11-eico + 0.0005 1-acylglycerol-3P-9,12,15,18,21-tetra + 0.0005 1-acylglycerol-3P-9,12,15,18-tetraco + 0.0005 1-acylglycerol-3P-9-eicose + 0.0005 1-acylglycerol-3P-9-heptade + 0.0005 1-acylglycerol-3P-9-octade + 0.0005 1-acylglycerol-3P-9-tetrade + 0.2118 1-acylglycerol-3P-arach + 0.0266 1-acylglycerol-3P-cis-vac + 0.0228 1-acylglycerol-3P-dihomo-gamma + 0.0005 1-acylglycerol-3P-docosa + 0.0005 1-acylglycerol-3P-eico + 0.0012 1-acylglycerol-3P-gamma-lin + 0.0005 1-acylglycerol-3P-heneico + 0.0005 1-acylglycerol-3P-heptade + 0.0005 1-acylglycerol-3P-hexacosa + 0.0005 1-acylglycerol-3P-hexecose + 0.0005 1-acylglycerol-3P-laur + 0.0678 1-acylglycerol-3P-lin + 0.0019 1-acylglycerol-3P-linolen + 0.0056 1-acylglycerol-3P-myrist + 0.0005 1-acylglycerol-3P-nanode + 0.136 1-acylglycerol-3P-ol + 0.0678 1-acylglycerol-3P-palm + 0.0005 1-acylglycerol-3P-palmn + 0.0005 1-acylglycerol-3P-pentade + 0.3553 1-acylglycerol-3P-stea + 0.0005 1-acylglycerol-3P-tetraco + 0.0005 1-acylglycerol-3P-trico + 0.0005 1-acylglycerol-3P-tridec → 1-acylglycerol-3P-LD-PI pool (liver tissue)  (cytosol)

55. MAR00560
   0.002 1-acylglycerol-3P-10,13,16,19-doco + 0.002 1-acylglycerol-3P-10,13,16-docosa + 0.002 1-acylglycerol-3P-10-heptade + 0.002 1-acylglycerol-3P-11,14,17-eico + 0.002 1-acylglycerol-3P-11,14-eicosa + 0.002 1-acylglycerol-3P-11-docose + 0.002 1-acylglycerol-3P-11-eico + 0.002 1-acylglycerol-3P-12,15,18,21-tetra + 0.002 1-acylglycerol-3P-13,16,19-doco + 0.002 1-acylglycerol-3P-13,16-docosa + 0.002 1-acylglycerol-3P-13-docose + 0.002 1-acylglycerol-3P-13-eicose + 0.002 1-acylglycerol-3P-13-octade + 0.002 1-acylglycerol-3P-15-tetra + 0.003 1-acylglycerol-3P-4,7,10,13,16,19-doco + 0.002 1-acylglycerol-3P-4,7,10,13,16-docosa + 0.0068 1-acylglycerol-3P-5,8,11,14,17-eico + 0.002 1-acylglycerol-3P-5,8,11-eico + 0.002 1-acylglycerol-3P-5-tetrade + 0.002 1-acylglycerol-3P-6,9,12,15,18,21-tetra + 0.002 1-acylglycerol-3P-6,9,12,15,18-tetraco + 0.002 1-acylglycerol-3P-6,9,12,15-octa + 0.002 1-acylglycerol-3P-6,9-octa + 0.002 1-acylglycerol-3P-7,10,13,16,19-docosa + 0.002 1-acylglycerol-3P-7,10,13,16-docosa + 0.0358 1-acylglycerol-3P-7-hexade + 0.002 1-acylglycerol-3P-7-octade + 0.002 1-acylglycerol-3P-7-tetrade + 0.002 1-acylglycerol-3P-8,11,14,17-eico + 0.002 1-acylglycerol-3P-8,11-eico + 0.002 1-acylglycerol-3P-9,12,15,18,21-tetra + 0.002 1-acylglycerol-3P-9,12,15,18-tetraco + 0.002 1-acylglycerol-3P-9-eicose + 0.002 1-acylglycerol-3P-9-heptade + 0.002 1-acylglycerol-3P-9-octade + 0.002 1-acylglycerol-3P-9-tetrade + 0.0136 1-acylglycerol-3P-arach + 0.0453 1-acylglycerol-3P-cis-vac + 0.002 1-acylglycerol-3P-dihomo-gamma + 0.002 1-acylglycerol-3P-docosa + 0.002 1-acylglycerol-3P-eico + 0.002 1-acylglycerol-3P-gamma-lin + 0.002 1-acylglycerol-3P-heneico + 0.002 1-acylglycerol-3P-heptade + 0.002 1-acylglycerol-3P-hexacosa + 0.002 1-acylglycerol-3P-hexecose + 0.002 1-acylglycerol-3P-laur + 0.025 1-acylglycerol-3P-lin + 0.0075 1-acylglycerol-3P-linolen + 0.011 1-acylglycerol-3P-myrist + 0.002 1-acylglycerol-3P-nanode + 0.061 1-acylglycerol-3P-ol + 0.557 1-acylglycerol-3P-palm + 0.002 1-acylglycerol-3P-palmn + 0.002 1-acylglycerol-3P-pentade + 0.138 1-acylglycerol-3P-stea + 0.002 1-acylglycerol-3P-tetraco + 0.002 1-acylglycerol-3P-trico + 0.002 1-acylglycerol-3P-tridec → 1-acylglycerol-3P-LD-SM pool (liver tissue)  (cytosol)

56. MAR00561
   0.0001 1-acylglycerol-3P-10,13,16,19-doco + 0.0001 1-acylglycerol-3P-10,13,16-docosa + 0.0001 1-acylglycerol-3P-10-heptade + 0.0001 1-acylglycerol-3P-11,14,17-eico + 0.0001 1-acylglycerol-3P-11,14-eicosa + 0.0001 1-acylglycerol-3P-11-docose + 0.0001 1-acylglycerol-3P-11-eico + 0.0001 1-acylglycerol-3P-12,15,18,21-tetra + 0.0001 1-acylglycerol-3P-13,16,19-doco + 0.0001 1-acylglycerol-3P-13,16-docosa + 0.0001 1-acylglycerol-3P-13-docose + 0.0001 1-acylglycerol-3P-13-eicose + 0.0001 1-acylglycerol-3P-13-octade + 0.0001 1-acylglycerol-3P-15-tetra + 0.0081 1-acylglycerol-3P-4,7,10,13,16,19-doco + 0.0016 1-acylglycerol-3P-4,7,10,13,16-docosa + 0.0003 1-acylglycerol-3P-5,8,11,14,17-eico + 0.0001 1-acylglycerol-3P-5,8,11-eico + 0.0001 1-acylglycerol-3P-5-tetrade + 0.0001 1-acylglycerol-3P-6,9,12,15,18,21-tetra + 0.0001 1-acylglycerol-3P-6,9,12,15,18-tetraco + 0.0025 1-acylglycerol-3P-6,9,12,15-octa + 0.0001 1-acylglycerol-3P-6,9-octa + 0.0018 1-acylglycerol-3P-7,10,13,16,19-docosa + 0.0032 1-acylglycerol-3P-7,10,13,16-docosa + 0.0229 1-acylglycerol-3P-7-hexade + 0.0001 1-acylglycerol-3P-7-octade + 0.0001 1-acylglycerol-3P-7-tetrade + 0.0001 1-acylglycerol-3P-8,11,14,17-eico + 0.0001 1-acylglycerol-3P-8,11-eico + 0.0001 1-acylglycerol-3P-9,12,15,18,21-tetra + 0.0001 1-acylglycerol-3P-9,12,15,18-tetraco + 0.0001 1-acylglycerol-3P-9-eicose + 0.0001 1-acylglycerol-3P-9-heptade + 0.0001 1-acylglycerol-3P-9-octade + 0.0001 1-acylglycerol-3P-9-tetrade + 0.0521 1-acylglycerol-3P-arach + 0.0217 1-acylglycerol-3P-cis-vac + 0.0023 1-acylglycerol-3P-dihomo-gamma + 0.0001 1-acylglycerol-3P-docosa + 0.0001 1-acylglycerol-3P-eico + 0.003 1-acylglycerol-3P-gamma-lin + 0.0001 1-acylglycerol-3P-heneico + 0.0001 1-acylglycerol-3P-heptade + 0.0001 1-acylglycerol-3P-hexacosa + 0.0001 1-acylglycerol-3P-hexecose + 0.0001 1-acylglycerol-3P-laur + 0.281 1-acylglycerol-3P-lin + 0.0119 1-acylglycerol-3P-linolen + 0.0024 1-acylglycerol-3P-myrist + 0.0001 1-acylglycerol-3P-nanode + 0.4226 1-acylglycerol-3P-ol + 0.12 1-acylglycerol-3P-palm + 0.0001 1-acylglycerol-3P-palmn + 0.0001 1-acylglycerol-3P-pentade + 0.0384 1-acylglycerol-3P-stea + 0.0001 1-acylglycerol-3P-tetraco + 0.0001 1-acylglycerol-3P-trico + 0.0001 1-acylglycerol-3P-tridec → 1-acylglycerol-3P-bile-PC pool  (cytosol)

57. acyl-CoA:1-acyl-sn-glycerol-3-phosphate 2-O-acyltransferase, EC 2.3.1.51
   1-acylglycerol-3P-bile-PC pool + acyl-CoA-bile-PC pool → CoA + phosphatidate-bile-PC pool  (cytosol)
   Genes: ABHD5

58. 1,2-diacyl-sn-glycerol 3-phosphate phosphohydrolase, EC 3.1.3.4
   H2O + phosphatidate-bile-PC pool → 1,2-diacylglycerol-bile-PC pool + Pi  (cytosol)
   Genes: PLPP1

59. MAR00468_EXP_1, EC 2.7.8.2
   1,2-diacylglycerol-bile-PC pool + CDP-choline → bile-PC pool + CMP + H+  (cytosol)
   Genes: CHPT1

60. MAR00468_EXP_2, EC 2.7.8.2
   1,2-diacylglycerol-bile-PC pool + CDP-choline → bile-PC pool + CMP + H+  (cytosol)
   Genes: CEPT1

61. 1,2-diacyl-sn-glycerol 3-phosphate phosphohydrolase, EC 3.1.3.4
   H2O + phosphatidate-bile-PC pool → 1,2-diacylglycerol-bile-PC pool + Pi  (cytosol)
   Genes: PLPP3

62. 1,2-diacyl-sn-glycerol 3-phosphate phosphohydrolase, EC 3.1.3.4
   H2O + phosphatidate-bile-PC pool → 1,2-diacylglycerol-bile-PC pool + Pi  (cytosol)
   Genes: PLPP4

63. 1,2-diacyl-sn-glycerol 3-phosphate phosphohydrolase, EC 3.1.3.4
   H2O + phosphatidate-bile-PC pool → 1,2-diacylglycerol-bile-PC pool + Pi  (cytosol)
   Genes: LPIN2

64. 1,2-diacyl-sn-glycerol 3-phosphate phosphohydrolase, EC 3.1.3.4
   H2O + phosphatidate-bile-PC pool → 1,2-diacylglycerol-bile-PC pool + Pi  (cytosol)
   Genes: PLPPR2

65. 1,2-diacyl-sn-glycerol 3-phosphate phosphohydrolase, EC 3.1.3.4
   H2O + phosphatidate-bile-PC pool → 1,2-diacylglycerol-bile-PC pool + Pi  (cytosol)
   Genes: PLPPR4

66. 1,2-diacyl-sn-glycerol 3-phosphate phosphohydrolase, EC 3.1.3.4
   H2O + phosphatidate-bile-PC pool → 1,2-diacylglycerol-bile-PC pool + Pi  (cytosol)
   Genes: PLPPR3

67. 1,2-diacyl-sn-glycerol 3-phosphate phosphohydrolase, EC 3.1.3.4
   H2O + phosphatidate-bile-PC pool → 1,2-diacylglycerol-bile-PC pool + Pi  (cytosol)
   Genes: LPIN3

68. 1,2-diacyl-sn-glycerol 3-phosphate phosphohydrolase, EC 3.1.3.4
   H2O + phosphatidate-bile-PC pool → 1,2-diacylglycerol-bile-PC pool + Pi  (cytosol)
   Genes: LPIN1

69. 1,2-diacyl-sn-glycerol 3-phosphate phosphohydrolase, EC 3.1.3.4
   H2O + phosphatidate-bile-PC pool → 1,2-diacylglycerol-bile-PC pool + Pi  (cytosol)
   Genes: PLPP2

70. 1,2-diacyl-sn-glycerol 3-phosphate phosphohydrolase, EC 3.1.3.4
   H2O + phosphatidate-bile-PC pool → 1,2-diacylglycerol-bile-PC pool + Pi  (cytosol)
   Genes: PLPP5

71. acyl-CoA:1-acyl-sn-glycerol-3-phosphate 2-O-acyltransferase, EC 2.3.1.51
   1-acylglycerol-3P-bile-PC pool + acyl-CoA-bile-PC pool → CoA + phosphatidate-bile-PC pool  (cytosol)
   Genes: AGPAT4

72. acyl-CoA:1-acyl-sn-glycerol-3-phosphate 2-O-acyltransferase, EC 2.3.1.51
   1-acylglycerol-3P-bile-PC pool + acyl-CoA-bile-PC pool → CoA + phosphatidate-bile-PC pool  (cytosol)
   Genes: MBOAT2

73. acyl-CoA:1-acyl-sn-glycerol-3-phosphate 2-O-acyltransferase, EC 2.3.1.51
   1-acylglycerol-3P-bile-PC pool + acyl-CoA-bile-PC pool → CoA + phosphatidate-bile-PC pool  (cytosol)
   Genes: AGPAT5

74. acyl-CoA:1-acyl-sn-glycerol-3-phosphate 2-O-acyltransferase, EC 2.3.1.51
   1-acylglycerol-3P-bile-PC pool + acyl-CoA-bile-PC pool → CoA + phosphatidate-bile-PC pool  (cytosol)
   Genes: AGPAT3

75. acyl-CoA:1-acyl-sn-glycerol-3-phosphate 2-O-acyltransferase, EC 2.3.1.51
   1-acylglycerol-3P-bile-PC pool + acyl-CoA-bile-PC pool → CoA + phosphatidate-bile-PC pool  (cytosol)
   Genes: AGPAT2

76. acyl-CoA:1-acyl-sn-glycerol-3-phosphate 2-O-acyltransferase, EC 2.3.1.51
   1-acylglycerol-3P-bile-PC pool + acyl-CoA-bile-PC pool → CoA + phosphatidate-bile-PC pool  (cytosol)
   Genes: MBOAT1

77. acyl-CoA:1-acyl-sn-glycerol-3-phosphate 2-O-acyltransferase, EC 2.3.1.51
   1-acylglycerol-3P-bile-PC pool + acyl-CoA-bile-PC pool → CoA + phosphatidate-bile-PC pool  (cytosol)
   Genes: LCLAT1

78. acyl-CoA:1-acyl-sn-glycerol-3-phosphate 2-O-acyltransferase, EC 2.3.1.51
   1-acylglycerol-3P-bile-PC pool + acyl-CoA-bile-PC pool → CoA + phosphatidate-bile-PC pool  (cytosol)
   Genes: AGPAT1

79. 1-acylglycerol-3-phosphate pool formation and breakdown (reversible)
   0.0004 1-acylglycerol-3P-10,13,16,19-doco + 0.0004 1-acylglycerol-3P-10,13,16-docosa + 0.0004 1-acylglycerol-3P-10-heptade + 0.0004 1-acylglycerol-3P-11,14,17-eico + 0.0004 1-acylglycerol-3P-11,14-eicosa + 0.0004 1-acylglycerol-3P-11-docose + 0.0004 1-acylglycerol-3P-11-eico + 0.0004 1-acylglycerol-3P-12,15,18,21-tetra + 0.0004 1-acylglycerol-3P-13,16,19-doco + 0.0004 1-acylglycerol-3P-13,16-docosa + 0.0004 1-acylglycerol-3P-13-docose + 0.0004 1-acylglycerol-3P-13-eicose + 0.0004 1-acylglycerol-3P-13-octade + 0.0004 1-acylglycerol-3P-15-tetra + 0.0278 1-acylglycerol-3P-4,7,10,13,16,19-doco + 0.0038 1-acylglycerol-3P-4,7,10,13,16-docosa + 0.0116 1-acylglycerol-3P-5,8,11,14,17-eico + 0.0004 1-acylglycerol-3P-5,8,11-eico + 0.0004 1-acylglycerol-3P-5-tetrade + 0.0004 1-acylglycerol-3P-6,9,12,15,18,21-tetra + 0.0004 1-acylglycerol-3P-6,9,12,15,18-tetraco + 0.0025 1-acylglycerol-3P-6,9,12,15-octa + 0.0004 1-acylglycerol-3P-6,9-octa + 0.0059 1-acylglycerol-3P-7,10,13,16,19-docosa + 0.0014 1-acylglycerol-3P-7,10,13,16-docosa + 0.0004 1-acylglycerol-3P-7-hexade + 0.0004 1-acylglycerol-3P-7-octade + 0.0004 1-acylglycerol-3P-7-tetrade + 0.0115 1-acylglycerol-3P-8,11,14,17-eico + 0.0004 1-acylglycerol-3P-8,11-eico + 0.0004 1-acylglycerol-3P-9,12,15,18,21-tetra + 0.0004 1-acylglycerol-3P-9,12,15,18-tetraco + 0.0004 1-acylglycerol-3P-9-eicose + 0.0004 1-acylglycerol-3P-9-heptade + 0.0004 1-acylglycerol-3P-9-octade + 0.0004 1-acylglycerol-3P-9-tetrade + 0.1083 1-acylglycerol-3P-arach + 0.025 1-acylglycerol-3P-cis-vac + 0.0215 1-acylglycerol-3P-dihomo-gamma + 0.0004 1-acylglycerol-3P-docosa + 0.0004 1-acylglycerol-3P-eico + 0.0029 1-acylglycerol-3P-gamma-lin + 0.0004 1-acylglycerol-3P-heneico + 0.0004 1-acylglycerol-3P-heptade + 0.0004 1-acylglycerol-3P-hexacosa + 0.0004 1-acylglycerol-3P-hexecose + 0.0004 1-acylglycerol-3P-laur + 0.1915 1-acylglycerol-3P-lin + 0.0084 1-acylglycerol-3P-linolen + 0.0133 1-acylglycerol-3P-myrist + 0.0004 1-acylglycerol-3P-nanode + 0.1545 1-acylglycerol-3P-ol + 0.222 1-acylglycerol-3P-palm + 0.0219 1-acylglycerol-3P-palmn + 0.0004 1-acylglycerol-3P-pentade + 0.1498 1-acylglycerol-3P-stea + 0.0004 1-acylglycerol-3P-tetraco + 0.0004 1-acylglycerol-3P-trico + 0.0004 1-acylglycerol-3P-tridec → 1-acylglycerol-3P pool  (cytosol)

80. acyl-CoA:1-acyl-sn-glycerol-3-phosphate 2-O-acyltransferase, EC 2.3.1.51
   1-acylglycerol-3P pool + acyl-CoA pool → CoA + phosphatidate-LD-TAG pool  (cytosol)
   Genes: ABHD5

81. MAR00021
   alanine [cytosol] + arginine [cytosol] + asparagine [cytosol] + aspartate [cytosol] + cholesterol [cytosol] + cholesterol-ester pool [endoplasmic reticulum] + CL pool [cytosol] + cofactors and vitamins [cytosol] + cysteine [cytosol] + DNA [nucleus] + DNA-5-methylcytosine [nucleus] + glutamate [cytosol] + glutamine [cytosol] + glycine [cytosol] + histidine [cytosol] + isoleucine [cytosol] + leucine [cytosol] + lipid droplet [cytosol] + lysine [cytosol] + methionine [cytosol] + phenylalanine [cytosol] + phosphatidate-LD-TAG pool [cytosol] + PI pool [cytosol] + proline [cytosol] + RNA [cytosol] + serine [cytosol] + SM pool [cytosol] + threonine [cytosol] + tryptophan [cytosol] + tyrosine [cytosol] + valine [cytosol] + glycogen [cytosol] → biomass [cytosol] Closed in the default model.

82. 1,2-diacyl-sn-glycerol 3-phosphate phosphohydrolase, EC 3.1.3.4
   H2O + phosphatidate-LD-TAG pool → 1,2-diacylglycerol-LD-TAG pool + Pi  (cytosol)
   Genes: PLPP1

83. MAR00031_EXP_1
   0.19 1,2-diacylglycerol-LD-TAG pool + 0.0014 1-acyl-PE pool + 0.0024 1-radyl-2-acyl-sn-glycero-3-phosphocholine + 0.0006 2-lysolecithin pool + 0.005 cholesterol + 0.34 cholesterol-ester pool + 0.0008 O-1-alk-1-enyl-2-acyl-sn-glycero-3-phosphoethanolamine + 0.0092 PC-LD pool + 0.0034 PE-LD pool + 0.0016 PI pool + 0.0002 PS-LD pool + 0.0004 SM pool + 0.44 TAG-LD pool + 0.005 fatty acid pool → lipid droplet  (cytosol)
   Genes: PLIN3

84. MAR00031_EXP_2
   0.19 1,2-diacylglycerol-LD-TAG pool + 0.0014 1-acyl-PE pool + 0.0024 1-radyl-2-acyl-sn-glycero-3-phosphocholine + 0.0006 2-lysolecithin pool + 0.005 cholesterol + 0.34 cholesterol-ester pool + 0.0008 O-1-alk-1-enyl-2-acyl-sn-glycero-3-phosphoethanolamine + 0.0092 PC-LD pool + 0.0034 PE-LD pool + 0.0016 PI pool + 0.0002 PS-LD pool + 0.0004 SM pool + 0.44 TAG-LD pool + 0.005 fatty acid pool → lipid droplet  (cytosol)
   Genes: FITM1

85. MAR00031_EXP_3
   0.19 1,2-diacylglycerol-LD-TAG pool + 0.0014 1-acyl-PE pool + 0.0024 1-radyl-2-acyl-sn-glycero-3-phosphocholine + 0.0006 2-lysolecithin pool + 0.005 cholesterol + 0.34 cholesterol-ester pool + 0.0008 O-1-alk-1-enyl-2-acyl-sn-glycero-3-phosphoethanolamine + 0.0092 PC-LD pool + 0.0034 PE-LD pool + 0.0016 PI pool + 0.0002 PS-LD pool + 0.0004 SM pool + 0.44 TAG-LD pool + 0.005 fatty acid pool → lipid droplet  (cytosol)
   Genes: PLIN2

86. MAR00031_EXP_4
   0.19 1,2-diacylglycerol-LD-TAG pool + 0.0014 1-acyl-PE pool + 0.0024 1-radyl-2-acyl-sn-glycero-3-phosphocholine + 0.0006 2-lysolecithin pool + 0.005 cholesterol + 0.34 cholesterol-ester pool + 0.0008 O-1-alk-1-enyl-2-acyl-sn-glycero-3-phosphoethanolamine + 0.0092 PC-LD pool + 0.0034 PE-LD pool + 0.0016 PI pool + 0.0002 PS-LD pool + 0.0004 SM pool + 0.44 TAG-LD pool + 0.005 fatty acid pool → lipid droplet  (cytosol)
   Genes: PLIN1

87. MAR00031_EXP_5
   0.19 1,2-diacylglycerol-LD-TAG pool + 0.0014 1-acyl-PE pool + 0.0024 1-radyl-2-acyl-sn-glycero-3-phosphocholine + 0.0006 2-lysolecithin pool + 0.005 cholesterol + 0.34 cholesterol-ester pool + 0.0008 O-1-alk-1-enyl-2-acyl-sn-glycero-3-phosphoethanolamine + 0.0092 PC-LD pool + 0.0034 PE-LD pool + 0.0016 PI pool + 0.0002 PS-LD pool + 0.0004 SM pool + 0.44 TAG-LD pool + 0.005 fatty acid pool → lipid droplet  (cytosol)
   Genes: PLIN4

88. MAR00031_EXP_6
   0.19 1,2-diacylglycerol-LD-TAG pool + 0.0014 1-acyl-PE pool + 0.0024 1-radyl-2-acyl-sn-glycero-3-phosphocholine + 0.0006 2-lysolecithin pool + 0.005 cholesterol + 0.34 cholesterol-ester pool + 0.0008 O-1-alk-1-enyl-2-acyl-sn-glycero-3-phosphoethanolamine + 0.0092 PC-LD pool + 0.0034 PE-LD pool + 0.0016 PI pool + 0.0002 PS-LD pool + 0.0004 SM pool + 0.44 TAG-LD pool + 0.005 fatty acid pool → lipid droplet  (cytosol)
   Genes: BSCL2

89. MAR00031_EXP_7
   0.19 1,2-diacylglycerol-LD-TAG pool + 0.0014 1-acyl-PE pool + 0.0024 1-radyl-2-acyl-sn-glycero-3-phosphocholine + 0.0006 2-lysolecithin pool + 0.005 cholesterol + 0.34 cholesterol-ester pool + 0.0008 O-1-alk-1-enyl-2-acyl-sn-glycero-3-phosphoethanolamine + 0.0092 PC-LD pool + 0.0034 PE-LD pool + 0.0016 PI pool + 0.0002 PS-LD pool + 0.0004 SM pool + 0.44 TAG-LD pool + 0.005 fatty acid pool → lipid droplet  (cytosol)
   Genes: FITM2

90. ATP:1,2-diacylglycerol 3-phosphotransferase, EC 2.7.1.107
   1,2-diacylglycerol-LD-TAG pool + ATP → ADP + H+ + phosphatidate-LD-TAG pool  (cytosol)
   Genes: DGKG

91. 1,2-diacyl-sn-glycerol 3-phosphate phosphohydrolase, EC 3.1.3.4
   H2O + phosphatidate-LD-TAG pool → 1,2-diacylglycerol-LD-TAG pool + Pi  (cytosol)
   Genes: PLPP3

92. ATP:1,2-diacylglycerol 3-phosphotransferase, EC 2.7.1.107
   1,2-diacylglycerol-LD-TAG pool + ATP → ADP + H+ + phosphatidate-LD-TAG pool  (cytosol)
   Genes: DGKK

93. 1,2-diacyl-sn-glycerol 3-phosphate phosphohydrolase, EC 3.1.3.4
   H2O + phosphatidate-LD-TAG pool → 1,2-diacylglycerol-LD-TAG pool + Pi  (cytosol)
   Genes: PLPP4

94. ATP:1,2-diacylglycerol 3-phosphotransferase, EC 2.7.1.107
   1,2-diacylglycerol-LD-TAG pool + ATP → ADP + H+ + phosphatidate-LD-TAG pool  (cytosol)
   Genes: DGKA

95. 1,2-diacyl-sn-glycerol 3-phosphate phosphohydrolase, EC 3.1.3.4
   H2O + phosphatidate-LD-TAG pool → 1,2-diacylglycerol-LD-TAG pool + Pi  (cytosol)
   Genes: LPIN2